One subsystem of Path2Models BMID000000141174, a genome-scale metabolic model of Neorickettsia sennetsu (strain Miyayama): 6 reactions and 2 genes.
The model assigns no subsystems; reactions are grouped by the KEGG pathway of their KEGG reaction, so a group may be only a fragment of its pathway. Arrows are two-way because the pipeline did not curate directions.

1. Pyridoxamine:oxygen oxidoreductase (deaminating), EC 1.4.3.5
   H2O + dioxygen + pyridoxaminium(1+) ⇌ NH4(+) + hydrogen peroxide + pyridoxal  (intracellular)
   Genes: NSE_0371
   KEGG R01710

2. Pyridoxamine-5'-phosphate:oxygen oxidoreductase (deaminating), EC 1.4.3.5
   H2O + pyridoxamine 5'-phosphate(1-) + dioxygen ⇌ NH4(+) + pyridoxal 5'-phosphate + hydrogen peroxide  (intracellular)
   Genes: NSE_0371
   KEGG R00277

3. Pyridoxine 5-phosphate:oxygen oxidoreductase, EC 1.4.3.5
   dioxygen + pyridoxine 5'-phosphate(2-) ⇌ pyridoxal 5'-phosphate + hydrogen peroxide  (intracellular)
   Genes: NSE_0371
   KEGG R00278

4. Pyridoxine:oxygen oxidoreductase (deaminating), EC 1.1.3.12, 1.4.3.5
   dioxygen + pyridoxine ⇌ hydrogen peroxide + pyridoxal  (intracellular)
   Genes: NSE_0371
   KEGG R01711

5. Pyridoxine:NADP+ 4-oxidoreductase, EC 1.1.1.65
   H(+) + pyridoxal + NADPH ⇌ pyridoxine + NADP(+)  (intracellular)
   Genes: NSE_0371
   KEGG R01708

6. pyridoxine 5'-phosphate synthase, EC 2.6.99.2
   H(+) + 2 H2O + pyridoxine 5'-phosphate(2-) + phosphate ⇌ 3-ammonio-2-oxopropyl phosphate(1-) + 1-deoxy-D-xylulose 5-phosphate(2-)  (intracellular)
   Genes: NSE_0320
   KEGG R05838

Genes: NSE_0371, NSE_0320

Subsystem: Vitamin B6 metabolism